Glutathione metabolism in Kingella denitrificans isolate GC77
Subsystem of AGORA2 Kingella denitrificans isolate GC77, a genome-scale metabolic model of Kingella denitrificans isolate GC77, version 2.01. It holds 3 reactions and 4 genes.
Reactions are grouped by the subsystem they have in other AGORA2 strains.

1. Alanyl Aminopeptidase (Cys-Gly) (AMPTASECG), EC 3.4.11.1, 3.4.11.2, 3.4.11.23, 3.4.13.-, 3.4.13.18
   L-cysteinylglycine + Water → L-cysteine + Glycine  (cytoplasm)
   Genes: CJZ77_RS07265 or CJZ77_RS00400 or CJZ77_RS07675
   Rhea 28786; KEGG R00899; MetaNetX MNXR95828

2. Glutathione Synthetase (GTHS), EC 6.3.2.3
   ATP + gamma-L-Glutamyl-L-cysteine + Glycine → ADP + Reduced glutathione + proton + hydrogenphosphate  (cytoplasm)
   Genes: CJZ77_RS07890
   Rhea 13560; KEGG R00497; MetaNetX MNXR100450

3. glutathione disulfide reductase (GTHRD), EC 1.8.1.7
   2 Reduced glutathione + Nicotinamide adenine dinucleotide phosphate ⇌ Oxidized glutathione + proton + Nicotinamide adenine dinucleotide phosphate - reduced  (cytoplasm)
   MetaNetX MNXR2826

Genes: CJZ77_RS07265, CJZ77_RS00400, CJZ77_RS07675, CJZ77_RS07890